Metabolic pathways - Acetobacter persici (part 4 of 6)
KEGG pathway aper01100
Organism: Acetobacter persici (Prokaryotes > Bacteria > Alphaproteobacteria > Acetobacter)
Derived from the reference map by orthology, which does not show that the pathway is active here.

Pyrimidine deoxyribonucleotide biosynthesis, UDP => dTTP (module M00938, partly present)
4. dUMP <=> dTMP. 5,10-Methylenetetrahydrofolate + dUMP + NADPH + H+ <=> Tetrahydrofolate + dTMP + NADP+ (R06613, EC 2.1.1.148). Catalysed by thymidylate synthase (FAD): A0U91_07465, A0U91_16645.
5. dTMP <=> dTDP. ATP + dTMP <=> ADP + dTDP (R02094, EC 2.7.4.9). Catalysed by dTMP kinase: A0U91_02425, A0U91_15160.
6. dTDP <=> dTTP. ATP + dTDP <=> ADP + dTTP (R02093, EC 2.7.4.6). Catalysed by nucleoside-diphosphate kinase: ndk.

UDP-MurNAc biosynthesis, Fru-6P => UDP-MurNAc (module M00995, partly present)
1. D-Fructose 6-phosphate <=> D-Glucosamine 6-phosphate. L-Glutamine + D-Fructose 6-phosphate <=> L-Glutamate + D-Glucosamine 6-phosphate (R00768, EC 2.6.1.16). Catalysed by glutamine---fructose-6-phosphate transaminase (isomerizing): A0U91_13850.
2. D-Glucosamine 6-phosphate <=> alpha-D-Glucosamine 1-phosphate. Reaction R02060. No gene is listed for this step.
3. alpha-D-Glucosamine 1-phosphate <=> N-Acetyl-alpha-D-glucosamine 1-phosphate. Acetyl-CoA + alpha-D-Glucosamine 1-phosphate <=> CoA + N-Acetyl-alpha-D-glucosamine 1-phosphate (R05332, EC 2.3.1.157). Catalysed by bifunctional UDP-N-acetylglucosamine pyrophosphorylase / glucosamine-1-phosphate N-acetyltransferase: glmU (A0U91_13855).
4. N-Acetyl-alpha-D-glucosamine 1-phosphate <=> UDP-N-acetyl-alpha-D-glucosamine. UTP + N-Acetyl-alpha-D-glucosamine 1-phosphate <=> Diphosphate + UDP-N-acetyl-alpha-D-glucosamine (R00416, EC 2.7.7.23). Catalysed by bifunctional UDP-N-acetylglucosamine pyrophosphorylase / glucosamine-1-phosphate N-acetyltransferase: glmU.
5. UDP-N-acetyl-alpha-D-glucosamine <=> UDP-N-acetyl-3-(1-carboxyvinyl)-D-glucosamine. Reaction R00660. No gene is listed for this step.
6. UDP-N-acetyl-3-(1-carboxyvinyl)-D-glucosamine <=> UDP-N-acetylmuramate. UDP-N-acetylmuramate + NAD+ <=> UDP-N-acetyl-3-(1-carboxyvinyl)-D-glucosamine + NADH + H+ (R03191, EC 1.3.1.98). Catalysed by UDP-N-acetylmuramate dehydrogenase: A0U91_12550. Alternatively: UDP-N-acetylmuramate + NADP+ <=> UDP-N-acetyl-3-(1-carboxyvinyl)-D-glucosamine + NADPH + H+ (R03192, EC 1.3.1.98). Catalysed by UDP-N-acetylmuramate dehydrogenase: A0U91_12550.

Assimilatory sulfate reduction, sulfate => H2S (module M00176, partly present)
1. Sulfate <=> Adenylyl sulfate. ATP + Sulfate <=> Diphosphate + Adenylyl sulfate (R00529, EC 2.7.7.4). Catalysed by bifunctional enzyme CysN/CysC: A0U91_02320; sulfate adenylyltransferase subunit 2: A0U91_02325.
2. Adenylyl sulfate <=> 3'-Phosphoadenylyl sulfate. ATP + Adenylyl sulfate <=> ADP + 3'-Phosphoadenylyl sulfate (R00509, EC 2.7.1.25). Catalysed by bifunctional enzyme CysN/CysC: A0U91_02320.
3. 3'-Phosphoadenylyl sulfate <=> Sulfite. Thioredoxin + 3'-Phosphoadenylyl sulfate <=> Thioredoxin disulfide + Sulfite + Adenosine 3',5'-bisphosphate (R02021, EC 1.8.4.8). Catalysed by phosphoadenosine phosphosulfate reductase: A0U91_02330.
4. Sulfite <=> Hydrogen sulfide. Hydrogen sulfide + 3 NADP+ + 3 H2O <=> Sulfite + 3 NADPH + 3 H+ (R00858, EC 1.8.1.2). Catalysed by sulfite reductase (NADPH) hemoprotein beta-component: A0U91_02295.

Leucine biosynthesis, 2-oxoisovalerate => 2-oxoisocaproate (module M00432, partly present)
1. 3-Methyl-2-oxobutanoic acid + Acetyl-CoA <=> alpha-Isopropylmalate. alpha-Isopropylmalate + CoA <=> Acetyl-CoA + 3-Methyl-2-oxobutanoic acid + H2O (R01213, EC 2.3.3.13). Catalysed by 2-isopropylmalate synthase: A0U91_08875.
2. alpha-Isopropylmalate => (2R,3S)-3-Isopropylmalate. alpha-Isopropylmalate <=> 2-Isopropylmaleate + H2O (R03968, EC 4.2.1.33). Catalysed by 3-isopropylmalate/(R)-2-methylmalate dehydratase small subunit: A0U91_13370. Then: (2R,3S)-3-Isopropylmalate <=> 2-Isopropylmaleate + H2O (R04001, EC 4.2.1.33). Catalysed by 3-isopropylmalate/(R)-2-methylmalate dehydratase small subunit: A0U91_13370.
3. (2R,3S)-3-Isopropylmalate <=> 4-Methyl-2-oxopentanoate. (2R,3S)-3-Isopropylmalate + NAD+ <=> (2S)-2-Isopropyl-3-oxosuccinate + NADH + H+ (R04426, EC 1.1.1.85). Catalysed by 3-isopropylmalate dehydrogenase: A0U91_13375. Then: 4-Methyl-2-oxopentanoate + CO2 <=> (2S)-2-Isopropyl-3-oxosuccinate (R01652). Non-enzymatic.

Fatty acid biosynthesis, initiation (module M00082, partly present)
1. Acetyl-CoA <=> Malonyl-CoA. ATP + Acetyl-CoA + HCO3- <=> ADP + Orthophosphate + Malonyl-CoA (R00742, EC 6.4.1.2). Catalysed by acetyl-CoA carboxylase, biotin carboxylase subunit: A0U91_01355, A0U91_07620; acetyl-CoA carboxylase carboxyl transferase subunit beta: A0U91_09060; acetyl-CoA carboxylase biotin carboxyl carrier protein: A0U91_01360, A0U91_07615.
2. Malonyl-CoA <=> Malonyl-[acyl-carrier protein]. Malonyl-CoA + Acyl-carrier protein <=> CoA + Malonyl-[acyl-carrier protein] (R01626, EC 2.3.1.39). Catalysed by [acyl-carrier-protein] S-malonyltransferase: A0U91_02240.
3. From the substrate of step 1: Acetyl-CoA <=> Acetyl-[acyl-carrier protein]. Reaction R01624. No gene is listed for this step.
4. Acetyl-[acyl-carrier protein] + Malonyl-[acyl-carrier protein] <=> Acetoacetyl-[acp]. Reaction R04355 (A0U91_05735, A0U91_02255), as in step 1 of module M00083.
* Alternative to steps 3-4: Acetyl-CoA + Malonyl-[acyl-carrier protein] <=> Acetoacetyl-[acp]. Acetyl-CoA + Malonyl-[acyl-carrier protein] <=> Acetoacetyl-[acp] + CoA + CO2 (R10707, EC 2.3.1.180). Catalysed by 3-oxoacyl-[acyl-carrier-protein] synthase III: A0U91_13435.

Phenylalanine biosynthesis, chorismate => phenylpyruvate => phenylalanine (module M00024, partly present)
1. Chorismate <=> Prephenate (R01715, EC 5.4.99.5). Catalysed by chorismate mutase: A0U91_02830.
2. Prephenate <=> Phenylpyruvate. Prephenate <=> Phenylpyruvate + H2O + CO2 (R01373, EC 4.2.1.51). Catalysed by prephenate dehydratase: A0U91_02195.
3. Phenylpyruvate <=> L-Phenylalanine. L-Phenylalanine + 2-Oxoglutarate <=> Phenylpyruvate + L-Glutamate (R00694, EC 2.6.1.1, 2.6.1.9). Catalysed by aspartate aminotransferase: A0U91_12220, A0U91_12225; histidinol-phosphate aminotransferase: A0U91_05885, A0U91_07410, A0U91_10300.

GABA (gamma-Aminobutyrate) shunt (module M00027, partly present)
1. L-Glutamate <=> 4-Aminobutanoate. Reaction R00261. No gene is listed for this step.
2. 4-Aminobutanoate <=> Succinate semialdehyde. 4-Aminobutanoate + 2-Oxoglutarate <=> Succinate semialdehyde + L-Glutamate (R01648, EC 2.6.1.19). Catalysed by 4-aminobutyrate aminotransferase / (S)-3-amino-2-methylpropionate transaminase / 5-aminovalerate transaminase: A0U91_06260.
3. Succinate semialdehyde <=> Succinate. Succinate semialdehyde + NAD+ + H2O <=> Succinate + NADH + H+ (R00713, EC 1.2.1.16). Catalysed by succinate-semialdehyde dehydrogenase / glutarate-semialdehyde dehydrogenase: A0U91_10765, A0U91_11365. Alternatively: Succinate semialdehyde + NADP+ + H2O <=> Succinate + NADPH + H+ (R00714, EC 1.2.1.16, 1.2.1.79). Catalysed by succinate-semialdehyde dehydrogenase / glutarate-semialdehyde dehydrogenase: A0U91_10765, A0U91_11365.

Methionine degradation (module M00035, partly present)
1. L-Methionine <=> S-Adenosyl-L-methionine. Reaction R00177 (A0U91_06535), as in step 1 of module M00034.
2. S-Adenosyl-L-methionine <=> S-Adenosyl-L-homocysteine. S-Adenosyl-L-methionine + DNA cytosine <=> S-Adenosyl-L-homocysteine + 5-Methylcytosine in DNA (R04858, EC 2.1.1.37). Catalysed by DNA (cytosine-5)-methyltransferase 1: A0U91_16675.
3. S-Adenosyl-L-homocysteine <=> L-Homocysteine. S-Adenosyl-L-homocysteine + H2O <=> Adenosine + L-Homocysteine (R00192, EC 3.13.2.1). Catalysed by adenosylhomocysteinase: A0U91_04235.
4. L-Serine + L-Homocysteine <=> L-Cystathionine. Reaction R01290. No gene is listed for this step.

CMP-KDO biosynthesis, ribulose-5P => CMP-KDO (module M00063, partly present)
1. D-Ribulose 5-phosphate <=> D-Arabinose 5-phosphate. D-Arabinose 5-phosphate <=> D-Ribulose 5-phosphate (R01530, EC 5.3.1.13). Catalysed by arabinose-5-phosphate isomerase: A0U91_04775.
2. D-Arabinose 5-phosphate <=> 3-Deoxy-D-manno-octulosonate 8-phosphate. 3-Deoxy-D-manno-octulosonate 8-phosphate + Orthophosphate <=> Phosphoenolpyruvate + D-Arabinose 5-phosphate + H2O (R03254, EC 2.5.1.55). Catalysed by 2-dehydro-3-deoxyphosphooctonate aldolase (KDO 8-P synthase): A0U91_01985.
3. 3-Deoxy-D-manno-octulosonate 8-phosphate <=> 3-Deoxy-D-manno-octulosonate. Reaction R03350. No gene is listed for this step.
4. 3-Deoxy-D-manno-octulosonate <=> CMP-3-deoxy-D-manno-octulosonate. CTP + 3-Deoxy-D-manno-octulosonate <=> Diphosphate + CMP-3-deoxy-D-manno-octulosonate (R03351, EC 2.7.7.38). Catalysed by 3-deoxy-manno-octulosonate cytidylyltransferase (CMP-KDO synthetase): A0U91_02190.

ADP-LDmanHep biosynthesis, sedoheptulose-7P => ADP-LDmanHep (module M00064, partly present)
1. Sedoheptulose 7-phosphate <=> D-glycero-beta-D-manno-Heptose 7-phosphate. Reaction R05645. No gene is listed for this step.
2. D-glycero-beta-D-manno-Heptose 7-phosphate <=> D-glycero-beta-D-manno-Heptose 1,7-bisphosphate. ATP + D-glycero-beta-D-manno-Heptose 7-phosphate <=> ADP + D-glycero-beta-D-manno-Heptose 1,7-bisphosphate (R05646, EC 2.7.1.167). Catalysed by D-beta-D-heptose 7-phosphate kinase / D-beta-D-heptose 1-phosphate adenosyltransferase: A0U91_04730.
3. D-glycero-beta-D-manno-Heptose 1,7-bisphosphate <=> D-glycero-beta-D-manno-Heptose 1-phosphate. Reaction R05647. No gene is listed for this step.
4. D-glycero-beta-D-manno-Heptose 1-phosphate <=> ADP-D-glycero-beta-D-manno-heptose. ATP + D-glycero-beta-D-manno-Heptose 1-phosphate <=> Diphosphate + ADP-D-glycero-beta-D-manno-heptose (R05644, EC 2.7.7.70). Catalysed by D-beta-D-heptose 7-phosphate kinase / D-beta-D-heptose 1-phosphate adenosyltransferase: A0U91_04730.
5. ADP-D-glycero-beta-D-manno-heptose <=> ADP-L-glycero-beta-D-manno-heptose (R05176, EC 5.1.3.20). Catalysed by ADP-L-glycero-D-manno-heptose 6-epimerase: A0U91_10375.

C1-unit interconversion, prokaryotes (module M00140, partly present)
1. Tetrahydrofolate <=> 5,10-Methylenetetrahydrofolate. 5,10-Methylenetetrahydrofolate + Glycine + H2O <=> Tetrahydrofolate + L-Serine (R00945, EC 2.1.2.1). Catalysed by glycine hydroxymethyltransferase: glyA (A0U91_12380).
2. 5,10-Methylenetetrahydrofolate <=> 5,10-Methenyltetrahydrofolate. 5,10-Methylenetetrahydrofolate + NADP+ <=> 5,10-Methenyltetrahydrofolate + NADPH (R01220, EC 1.5.1.5). Catalysed by methylenetetrahydrofolate dehydrogenase (NADP+) / methenyltetrahydrofolate cyclohydrolase: A0U91_06830.
3. 5,10-Methenyltetrahydrofolate <=> 10-Formyltetrahydrofolate. 5,10-Methenyltetrahydrofolate + H2O <=> 10-Formyltetrahydrofolate + H+ (R01655, EC 3.5.4.9). Catalysed by methylenetetrahydrofolate dehydrogenase (NADP+) / methenyltetrahydrofolate cyclohydrolase: A0U91_06830.
4. 10-Formyltetrahydrofolate <=> Tetrahydrofolate. Reaction R00943. No gene is listed for this step.

NAD biosynthesis, aspartate => quinolinate => NAD (module M00115, partly present)
1. L-Aspartate <=> Iminoaspartate. Reaction R00481 or R07410 or R07407. No gene is listed for this step.
2. Iminoaspartate <=> Quinolinate. Quinolinate + 2 H2O + Orthophosphate <=> Iminoaspartate + Glycerone phosphate (R04292, EC 2.5.1.72). Catalysed by quinolinate synthase: A0U91_08905.
3. Quinolinate <=> Nicotinate D-ribonucleotide. Nicotinate D-ribonucleotide + Diphosphate + CO2 <=> Quinolinate + 5-Phospho-alpha-D-ribose 1-diphosphate (R03348, EC 2.4.2.19). Catalysed by nicotinate-nucleotide pyrophosphorylase (carboxylating): A0U91_08910.
4. Nicotinate D-ribonucleotide <=> Deamino-NAD+. Reaction R03005. No gene is listed for this step.
5. Deamino-NAD+ <=> NAD+. ATP + Deamino-NAD+ + L-Glutamine + H2O <=> AMP + Diphosphate + NAD+ + L-Glutamate (R00257, EC 6.3.5.1). Catalysed by NAD+ synthase (glutamine-hydrolysing): nadE (A0U91_08310).

Pantothenate biosynthesis, valine/L-aspartate => pantothenate (module M00119, partly present)
1. L-Valine <=> 3-Methyl-2-oxobutanoic acid. Reaction R01214 (A0U91_11800, A0U91_12325), as in step 5 of module M00019.
2. 3-Methyl-2-oxobutanoic acid <=> 2-Dehydropantoate. Reaction R01226. No gene is listed for this step.
3. 2-Dehydropantoate <=> (R)-Pantoate. (R)-Pantoate + NADP+ <=> 2-Dehydropantoate + NADPH + H+ (R02472, EC 1.1.1.169). Catalysed by 2-dehydropantoate 2-reductase: A0U91_14120.
4. New starting compound: L-Aspartate <=> beta-Alanine. Reaction R00489. No gene is listed for this step.
5. (R)-Pantoate + beta-Alanine <=> Pantothenate. ATP + (R)-Pantoate + beta-Alanine <=> AMP + Diphosphate + Pantothenate (R02473, EC 6.3.2.1). Catalysed by pantoate--beta-alanine ligase: A0U91_12260.

Biotin biosynthesis, pimeloyl-ACP/CoA => biotin (module M00123, partly present)
1. Pimeloyl-[acyl-carrier protein] <=> 8-Amino-7-oxononanoate. Reaction R10124. No gene is listed for this step.
2. New starting compound: Pimeloyl-CoA <=> 8-Amino-7-oxononanoate. Reaction R03210. No gene is listed for this step.
3. 8-Amino-7-oxononanoate <=> 7,8-Diaminononanoate. S-Adenosyl-L-methionine + 8-Amino-7-oxononanoate <=> S-Adenosyl-4-methylthio-2-oxobutanoate + 7,8-Diaminononanoate (R03231, EC 2.6.1.62). Catalysed by adenosylmethionine---8-amino-7-oxononanoate aminotransferase: A0U91_02730.
4. 7,8-Diaminononanoate <=> Dethiobiotin. ATP + 7,8-Diaminononanoate + CO2 <=> ADP + Orthophosphate + Dethiobiotin (R03182, EC 6.3.3.3). Catalysed by dethiobiotin synthetase: A0U91_02715.
5. Dethiobiotin <=> Biotin. Dethiobiotin + Sulfur donor + 2 S-Adenosyl-L-methionine + 2 e- + 2 H+ <=> Biotin + 2 L-Methionine + 2 5'-Deoxyadenosine (R01078, EC 2.8.1.6). Catalysed by biotin synthase: A0U91_02355.

Hydroxyproline degradation, trans-4-hydroxy-L-proline => 2-oxoglutarate (module M00948, partly present)
1. Hydroxyproline <=> cis-4-Hydroxy-D-proline (R03296, EC 5.1.1.8). Catalysed by 4-hydroxyproline epimerase: A0U91_00455.
2. cis-4-Hydroxy-D-proline <=> 1-Pyrroline-4-hydroxy-2-carboxylate. Reaction R11428. No gene is listed for this step.
3. 1-Pyrroline-4-hydroxy-2-carboxylate <=> 2,5-Dioxopentanoate. 1-Pyrroline-4-hydroxy-2-carboxylate + H2O <=> 2,5-Dioxopentanoate + Ammonia (R02280, EC 3.5.4.22). Catalysed by 1-pyrroline-4-hydroxy-2-carboxylate deaminase: A0U91_00440.
4. 2,5-Dioxopentanoate <=> 2-Oxoglutarate. 2,5-Dioxopentanoate + NADP+ + H2O <=> 2-Oxoglutarate + NADPH + H+ (R00264, EC 1.2.1.26). Catalysed by 2,5-dioxopentanoate dehydrogenase: A0U91_00420.

Thiamine salvage pathway, HMP/HET => TMP (module M00899, partly present)
1. 5-(2-Hydroxyethyl)-4-methylthiazole <=> 4-Methyl-5-(2-phosphooxyethyl)thiazole. Reaction R04448. No gene is listed for this step.
2. New starting compound: 4-Amino-5-hydroxymethyl-2-methylpyrimidine <=> 4-Amino-2-methyl-5-(phosphooxymethyl)pyrimidine. ATP + 4-Amino-5-hydroxymethyl-2-methylpyrimidine <=> ADP + 4-Amino-2-methyl-5-(phosphooxymethyl)pyrimidine (R03471, EC 2.7.1.49). Catalysed by hydroxymethylpyrimidine/phosphomethylpyrimidine kinase: A0U91_09030.
3. 4-Amino-2-methyl-5-(phosphooxymethyl)pyrimidine <=> 4-Amino-5-hydroxymethyl-2-methylpyrimidine diphosphate. Reaction R04509 (A0U91_09030), as in step 7 of module M00127.
4. 4-Amino-5-hydroxymethyl-2-methylpyrimidine diphosphate + 4-Methyl-5-(2-phosphooxyethyl)thiazole <=> Thiamin monophosphate. 4-Amino-5-hydroxymethyl-2-methylpyrimidine diphosphate + 4-Methyl-5-(2-phosphooxyethyl)thiazole <=> Diphosphate + Thiamin monophosphate (R03223, EC 2.5.1.3). Catalysed by thiamine-phosphate pyrophosphorylase: A0U91_02660, A0U91_06660.

C10-C20 isoprenoid biosynthesis, bacteria (module M00364, partly present)
1. Dimethylallyl diphosphate + Isopentenyl diphosphate <=> Geranyl diphosphate. Dimethylallyl diphosphate + Isopentenyl diphosphate <=> Diphosphate + Geranyl diphosphate (R01658, EC 2.5.1.1). Catalysed by farnesyl diphosphate synthase: A0U91_00560.
2. Geranyl diphosphate + Isopentenyl diphosphate <=> trans,trans-Farnesyl diphosphate. Geranyl diphosphate + Isopentenyl diphosphate <=> Diphosphate + trans,trans-Farnesyl diphosphate (R02003, EC 2.5.1.10). Catalysed by farnesyl diphosphate synthase: A0U91_00560.
3. trans,trans-Farnesyl diphosphate + Isopentenyl diphosphate <=> Geranylgeranyl diphosphate. Reaction R02061. No gene is listed for this step.

UDP-Glc biosynthesis, Glc => UDP-Glc (module M00549, partly present)
1. alpha-D-Glucose <=> alpha-D-Glucose 6-phosphate. Reaction R01786 or R02189. No gene is listed for this step.
2. alpha-D-Glucose 6-phosphate <=> D-Glucose 1-phosphate. D-Glucose 1-phosphate <=> alpha-D-Glucose 6-phosphate (R00959, EC 5.4.2.2). Catalysed by phosphoglucomutase: A0U91_00625.
3. D-Glucose 1-phosphate <=> UDP-glucose. UTP + D-Glucose 1-phosphate <=> Diphosphate + UDP-glucose (R00289, EC 2.7.7.9). Catalysed by UTP--glucose-1-phosphate uridylyltransferase: A0U91_02565.

GDP-Man biosynthesis, Fru-6P => GDP-Man (module M01000, partly present)
1. D-Fructose 6-phosphate <=> D-Mannose 6-phosphate. D-Mannose 6-phosphate <=> D-Fructose 6-phosphate (R00772, EC 5.3.1.8). Catalysed by mannose-1-phosphate guanylyltransferase / mannose-6-phosphate isomerase: cpsB (A0U91_13480).
2. D-Mannose 6-phosphate <=> D-Mannose 1-phosphate. Reaction R01818. No gene is listed for this step.
3. D-Mannose 1-phosphate <=> GDP-mannose. GTP + D-Mannose 1-phosphate <=> Diphosphate + GDP-mannose (R00885, EC 2.7.7.13). Catalysed by mannose-1-phosphate guanylyltransferase / mannose-6-phosphate isomerase: cpsB.

Further reactions
* 3-Oxopropanoate <=> 3-Hydroxypropanoate. 3-Hydroxypropanoate + NADP+ <=> 3-Oxopropanoate + NADPH + H+ (R09289, EC 1.1.1.-). Catalysed by 3-hydroxypropanoate dehydrogenase: A0U91_08530; 3-hydroxy acid dehydrogenase / malonic semialdehyde reductase: A0U91_11415.
* Propenoyl-CoA <=> Propanoyl-CoA. Propanoyl-CoA + NADP+ <=> Propenoyl-CoA + NADPH + H+ (R00919, EC 1.3.1.84, 1.3.1.-). Catalysed by acryloyl-coenzyme A reductase: A0U91_09345; acrylyl-CoA reductase (NADPH): A0U91_06360.
* Phosphoenolpyruvate <=> Oxaloacetate. Orthophosphate + Oxaloacetate <=> H2O + Phosphoenolpyruvate + CO2 (R00345, EC 4.1.1.31). Catalysed by phosphoenolpyruvate carboxylase: A0U91_13635.
* 2-Oxoglutarate <=> L-Glutamate. L-Glutamate + NADP+ + H2O <=> 2-Oxoglutarate + Ammonia + NADPH + H+ (R00248, EC 1.4.1.13). Catalysed by glutamate synthase (NADPH) large chain: A0U91_12050; glutamate synthase (NADPH) small chain: A0U91_12045.
* 7,8-Dihydroneopterin <=> 6-(Hydroxymethyl)-7,8-dihydropterin. 7,8-Dihydroneopterin <=> Glycolaldehyde + 6-(Hydroxymethyl)-7,8-dihydropterin (R03504, EC 4.1.2.25). Catalysed by 7,8-dihydroneopterin aldolase/epimerase/oxygenase: A0U91_08735.
* Geranylgeranyl diphosphate <=> Prephytoene diphosphate. 2 Geranylgeranyl diphosphate <=> Diphosphate + Prephytoene diphosphate (R02065, EC 2.5.1.32). Catalysed by 15-cis-phytoene synthase: A0U91_13200.
* Prephytoene diphosphate <=> 15-cis-Phytoene. Prephytoene diphosphate <=> Diphosphate + 15-cis-Phytoene (R04218, EC 2.5.1.32). Catalysed by 15-cis-phytoene synthase: A0U91_13200.
* 5-Aminopentanoate <=> 5-Oxopentanoate. 5-Aminopentanoate + 2-Oxoglutarate <=> 5-Oxopentanoate + L-Glutamate (R02274, EC 2.6.1.48). Catalysed by 4-aminobutyrate aminotransferase / (S)-3-amino-2-methylpropionate transaminase / 5-aminovalerate transaminase: A0U91_06260.
* 5-Oxopentanoate <=> Glutarate. 5-Oxopentanoate + NAD+ + H2O <=> Glutarate + NADH + H+ (R02401, EC 1.2.1.20). Catalysed by succinate-semialdehyde dehydrogenase / glutarate-semialdehyde dehydrogenase: A0U91_10765, A0U91_11365.
* L-Lysine <=> D-Lysine (R00460, EC 5.1.1.10). Catalysed by amino-acid racemase: A0U91_05215.
* Hydroxypyruvate <=> D-Glycerate. D-Glycerate + NAD+ <=> Hydroxypyruvate + NADH + H+ (R01388, EC 1.1.1.81). Catalysed by glyoxylate/hydroxypyruvate reductase: A0U91_11565.
* 2-Phosphoglycolate <=> Glycolate. 2-Phosphoglycolate + H2O <=> Glycolate + Orthophosphate (R01334, EC 3.1.3.18). Catalysed by phosphoglycolate phosphatase: A0U91_13860.
* Hydroxypyruvate <=> D-Glycerate. D-Glycerate + NADP+ <=> Hydroxypyruvate + NADPH + H+ (R01392, EC 1.1.1.79, 1.1.1.81). Catalysed by glyoxylate/hydroxypyruvate reductase: A0U91_11565.
* Demethylmenaquinol <=> Menaquinol. Demethylmenaquinol + S-Adenosyl-L-methionine <=> Menaquinol + S-Adenosyl-L-homocysteine (R09736, EC 2.1.1.163). Catalysed by demethylmenaquinone methyltransferase / 2-methoxy-6-polyprenyl-1,4-benzoquinol methylase: ubiE, A0U91_05775.
* Coproporphyrin III <=> Fe-coproporphyrin III. Fe-coproporphyrin III + 2 H+ <=> Coproporphyrin III + Fe2+ (R11329, EC 4.99.1.9). Catalysed by protoporphyrin/coproporphyrin ferrochelatase: hemH.
* L-Leucine <=> 4-Methyl-2-oxopentanoate. L-Leucine + 2-Oxoglutarate <=> 4-Methyl-2-oxopentanoate + L-Glutamate (R01090, EC 2.6.1.42). Catalysed by branched-chain amino acid aminotransferase: A0U91_11800, A0U91_12325.
* Oxaloacetate <=> L-Aspartate. L-Aspartate + 2-Oxoglutarate <=> Oxaloacetate + L-Glutamate (R00355, EC 2.6.1.1). Catalysed by aspartate aminotransferase: A0U91_12220, A0U91_12225.
* Glycine <=> 5-Aminolevulinate. Succinyl-CoA + Glycine <=> 5-Aminolevulinate + CoA + CO2 (R00830, EC 2.3.1.37). Catalysed by 5-aminolevulinate synthase: A0U91_08655.
* Sirohydrochlorin <=> Siroheme. Siroheme + 2 H+ <=> Fe2+ + Sirohydrochlorin (R02864, EC 4.99.1.4). Catalysed by uroporphyrin-III C-methyltransferase / precorrin-2 dehydrogenase / sirohydrochlorin ferrochelatase: A0U91_03205.
* Anthraniloyl-CoA <=> 2-Methylquinolin-4-ol. Anthraniloyl-CoA + 2 Malonyl-CoA <=> 2-Methylquinolin-4-ol + 3 CO2 + 3 CoA (R12049, EC 2.3.1.-). Catalysed by acyl carrier protein: A0U91_02250, A0U91_05760, A0U91_13910, A0U91_16115, A0U91_16120.
* Indoleglycerol phosphate <=> Indole. Indoleglycerol phosphate <=> Indole + D-Glyceraldehyde 3-phosphate (R02340, EC 4.2.1.20). Catalysed by tryptophan synthase alpha chain: trpA; tryptophan synthase beta chain: A0U91_06445.
* D-4'-Phosphopantothenate <=> (R)-4'-Phosphopantothenoyl-L-cysteine. CTP + D-4'-Phosphopantothenate + L-Cysteine <=> CMP + Diphosphate + (R)-4'-Phosphopantothenoyl-L-cysteine (R04231, EC 6.3.2.5). Catalysed by phosphopantothenoylcysteine decarboxylase / phosphopantothenate---cysteine ligase: A0U91_01945.
* (R)-4'-Phosphopantothenoyl-L-cysteine <=> Pantetheine 4'-phosphate. (R)-4'-Phosphopantothenoyl-L-cysteine <=> Pantetheine 4'-phosphate + CO2 (R03269, EC 4.1.1.36). Catalysed by phosphopantothenoylcysteine decarboxylase / phosphopantothenate---cysteine ligase: A0U91_01945.
* Acetate <=> Acetyl-CoA. ATP + Acetate + CoA <=> AMP + Diphosphate + Acetyl-CoA (R00235, EC 6.2.1.1). Catalysed by acetyl-CoA synthetase: A0U91_04615, A0U91_05780.
* L-Gulonate <=> L-Gulono-1,4-lactone. L-Gulono-1,4-lactone + H2O <=> L-Gulonate (R02933, EC 3.1.1.17). Catalysed by gluconolactonase: A0U91_05290.
* Adenosine <=> Inosine. Adenosine + H2O <=> Inosine + Ammonia (R01560, EC 3.5.4.4). Catalysed by adenosine deaminase: A0U91_05835.
* Hypoxanthine <=> Xanthine. Hypoxanthine + NAD+ + H2O <=> Xanthine + NADH + H+ (R01768, EC 1.17.1.4). Catalysed by xanthine dehydrogenase large subunit: A0U91_00705.
* Thiamin monophosphate <=> Thiamine. Thiamin monophosphate + H2O <=> Thiamine + Orthophosphate (R02135, EC 3.1.3.100). Catalysed by ribosome biogenesis GTPase / thiamine phosphate phosphatase: A0U91_02605.
* L-Tryptophan <=> Tryptamine. L-Tryptophan <=> Tryptamine + CO2 (R00685, EC 4.1.1.105, 4.1.1.28). Catalysed by aromatic-L-amino-acid/L-tryptophan decarboxylase: A0U91_02620.
* L-Threonine <=> 2-Oxobutanoate. L-Threonine <=> 2-Oxobutanoate + Ammonia (R00996, EC 4.3.1.19). Catalysed by threonine dehydratase: A0U91_03320.
* (Gal)1 (GlcNAc)2 (S)1 <=> (Gal)1 (GlcNAc)1 (S)1. G13074 + H2O <=> G01391 + N-Acetyl-D-glucosamine (R07809, EC 3.2.1.52). Catalysed by hexosaminidase: A0U91_06130.
* (Gal)1 (GlcNAc)2 (S)2 <=> (Gal)1 (GlcNAc)1 (S)1. G13073 + H2O <=> G01391 + N-Acetyl-D-glucosamine 6-sulfate (R07810, EC 3.2.1.52). Catalysed by hexosaminidase: A0U91_06130.
* 7,8-Dihydroneopterin 3'-triphosphate <=> 6-Pyruvoyltetrahydropterin. 7,8-Dihydroneopterin 3'-triphosphate <=> 6-Pyruvoyltetrahydropterin + Triphosphate (R04286, EC 4.2.3.12). Catalysed by 6-pyruvoyltetrahydropterin/6-carboxytetrahydropterin synthase: A0U91_02370.
* L-Tyrosine <=> Tyramine. L-Tyrosine <=> Tyramine + CO2 (R00736, EC 4.1.1.28). Catalysed by aromatic-L-amino-acid/L-tryptophan decarboxylase: A0U91_02620.
* Ammonia <=> L-Glutamine. ATP + L-Glutamate + Ammonia <=> ADP + Orthophosphate + L-Glutamine (R00253, EC 6.3.1.2). Catalysed by glutamine synthetase: glnA (A0U91_05080).
* L-Tyrosine <=> 3-(4-Hydroxyphenyl)pyruvate. L-Tyrosine + 2-Oxoglutarate <=> 3-(4-Hydroxyphenyl)pyruvate + L-Glutamate (R00734, EC 2.6.1.1, 2.6.1.9). Catalysed by aspartate aminotransferase: A0U91_12220, A0U91_12225; histidinol-phosphate aminotransferase: A0U91_05885, A0U91_07410, A0U91_10300.
* 3-Oxopropanoate <=> Acetyl-CoA. 3-Oxopropanoate + CoA + NAD+ <=> Acetyl-CoA + CO2 + NADH + H+ (R00705, EC 1.2.1.18, 1.2.1.27). Catalysed by malonate-semialdehyde dehydrogenase (acetylating) / methylmalonate-semialdehyde dehydrogenase: A0U91_11645.
* 3-Oxopropanoate <=> Acetyl-CoA. 3-Oxopropanoate + CoA + NADP+ <=> Acetyl-CoA + CO2 + NADPH + H+ (R00706, EC 1.2.1.18). Catalysed by malonate-semialdehyde dehydrogenase (acetylating) / methylmalonate-semialdehyde dehydrogenase: A0U91_11645.
* O-Phospho-L-homoserine <=> L-Threonine. O-Phospho-L-homoserine + H2O <=> L-Threonine + Orthophosphate (R01466, EC 4.2.3.1). Catalysed by threonine synthase: A0U91_13555.
* Pantothenate <=> D-4'-Phosphopantothenate. ATP + Pantothenate <=> ADP + D-4'-Phosphopantothenate (R03018, EC 2.7.1.33). Catalysed by type III pantothenate kinase: A0U91_13810.
* Dephospho-CoA <=> CoA. ATP + Dephospho-CoA <=> ADP + CoA (R00130, EC 2.7.1.24). Catalysed by dephospho-CoA kinase: A0U91_03955.
* Palmitoyl-CoA <=> 3-Dehydrosphinganine. Palmitoyl-CoA + L-Serine <=> 3-Dehydrosphinganine + CoA + CO2 (R01281, EC 2.3.1.50). Catalysed by serine palmitoyltransferase: A0U91_13905.
* 4'-Dephosphorylated 1-PEtN-KDO-lipid A <=> H. pylori KDO-lipid A. 4'-Dephosphorylated 1-PEtN-KDO-lipid A + H2O <=> H. pylori KDO-lipid A + (R)-3-(Tetradecanoyloxy)hexadecanoic acid (R12204, EC 3.1.1.-). Catalysed by lipid A 3-O-deacylase: A0U91_02215.
* (8S)-3',8-Cyclo-7,8-dihydroguanosine 5'-triphosphate <=> Precursor Z. (8S)-3',8-Cyclo-7,8-dihydroguanosine 5'-triphosphate + H2O <=> Precursor Z + Diphosphate (R11372, EC 4.6.1.17). Catalysed by cyclic pyranopterin monophosphate synthase: moaC (A0U91_02030).
* Precursor Z <=> Molybdopterin. Precursor Z + 2 Thiocarboxy-[sulfur-carrier protein] <=> Molybdopterin + 2 Sulfur-carrier protein (R09395, EC 2.8.1.12). Catalysed by molybdopterin synthase catalytic subunit: A0U91_02735.
* Molybdopterin <=> Adenylated molybdopterin. ATP + Molybdopterin <=> Diphosphate + Adenylated molybdopterin (R09726, EC 2.7.7.75). Catalysed by molybdopterin adenylyltransferase: A0U91_12810.
* L-Serine <=> Pyruvate. L-Serine <=> Pyruvate + Ammonia (R00220, EC 4.3.1.19). Catalysed by threonine dehydratase: A0U91_03320.
* 8-Amino-7-(carboxyamino)nonanoate <=> Dethiobiotin. 8-Amino-7-(carboxyamino)nonanoate + ATP <=> Dethiobiotin + ADP + Orthophosphate (R12934, EC 6.3.3.3). Catalysed by dethiobiotin synthetase: A0U91_02715.
* UDP-2-acetamido-2-deoxy-alpha-D-ribo-hex-3-uluronate <=> UDP-2-acetamido-3-amino-2,3-dideoxy-alpha-D-glucuronate. UDP-2-acetamido-2-deoxy-alpha-D-ribo-hex-3-uluronate + L-Glutamate <=> UDP-2-acetamido-3-amino-2,3-dideoxy-alpha-D-glucuronate + 2-Oxoglutarate (R10141, EC 2.6.1.98). Catalysed by UDP-2-acetamido-2-deoxy-ribo-hexuluronate aminotransferase: A0U91_08150.
* 1D-myo-Inositol 3-phosphate <=> myo-Inositol. 1D-myo-Inositol 3-phosphate + H2O <=> myo-Inositol + Orthophosphate (R01187, EC 3.1.3.25). Catalysed by myo-inositol-1(or 4)-monophosphatase: A0U91_13005.
* 5-Hydroxy-L-tryptophan <=> Serotonin. 5-Hydroxy-L-tryptophan <=> Serotonin + CO2 (R02701, EC 4.1.1.28). Catalysed by aromatic-L-amino-acid/L-tryptophan decarboxylase: A0U91_02620.
* 3,4-Dihydroxy-L-phenylalanine <=> Dopamine. 3,4-Dihydroxy-L-phenylalanine <=> Dopamine + CO2 (R02080, EC 4.1.1.28). Catalysed by aromatic-L-amino-acid/L-tryptophan decarboxylase: A0U91_02620.
* (R)-2-Methylmalate <=> 2-Methylmaleate. (R)-2-Methylmalate <=> 2-Methylmaleate + H2O (R03896, EC 4.2.1.35). Catalysed by 3-isopropylmalate/(R)-2-methylmalate dehydratase small subunit: A0U91_13370.
* 2-Methylmaleate <=> D-erythro-3-Methylmalate. 2-Methylmaleate + H2O <=> D-erythro-3-Methylmalate (R03898, EC 4.2.1.35). Catalysed by 3-isopropylmalate/(R)-2-methylmalate dehydratase small subunit: A0U91_13370.
* D-erythro-3-Methylmalate <=> 2-Oxobutanoate. 2-Oxobutanoate + CO2 + NADH + H+ <=> D-erythro-3-Methylmalate + NAD+ (R00994, EC 1.1.1.85). Catalysed by 3-isopropylmalate dehydrogenase: A0U91_13375.
* D-Galactose <=> alpha-D-Galactose (R10619, EC 5.1.3.3). Catalysed by aldose 1-epimerase: A0U91_05060.
* 1-Acyl-sn-glycerol 3-phosphate <=> Phosphatidate. Phosphatidate + CoA <=> 1-Acyl-sn-glycerol 3-phosphate + Acyl-CoA (R02241, EC 2.3.1.51). Catalysed by 1-acyl-sn-glycerol-3-phosphate acyltransferase: A0U91_04230.
* (S)-1-Pyrroline-5-carboxylate <=> L-Proline. L-Proline + NAD+ <=> (S)-1-Pyrroline-5-carboxylate + NADH + H+ (R01248, EC 1.5.1.2). Catalysed by pyrroline-5-carboxylate reductase: A0U91_08260.
* Guanine <=> Xanthine. Guanine + H2O <=> Xanthine + Ammonia (R01676, EC 3.5.4.3). Catalysed by guanine deaminase: A0U91_00660.
* 1,6-Anhydro-N-acetyl-beta-muramate <=> N-Acetylmuramic acid 6-phosphate. ATP + 1,6-Anhydro-N-acetyl-beta-muramate + H2O <=> ADP + N-Acetylmuramic acid 6-phosphate (R12755, EC 2.7.1.170). Catalysed by anhydro-N-acetylmuramic acid kinase: A0U91_05605.
* Prephenate <=> 3-(4-Hydroxyphenyl)pyruvate. Prephenate + NAD+ <=> 3-(4-Hydroxyphenyl)pyruvate + CO2 + NADH + H+ (R01728, EC 1.3.1.12). Catalysed by cyclohexadieny/prephenate dehydrogenase: A0U91_06940.
* L-Arogenate <=> L-Tyrosine. L-Arogenate + NAD+ <=> L-Tyrosine + CO2 + NADH + H+ (R00732, EC 1.3.1.43). Catalysed by cyclohexadieny/prephenate dehydrogenase: A0U91_06940.
* L-Ornithine <=> D-Ornithine (R00672, EC 5.1.1.10). Catalysed by amino-acid racemase: A0U91_05215.
* L-Arogenate <=> L-Phenylalanine. L-Arogenate <=> L-Phenylalanine + H2O + CO2 (R00691, EC 4.2.1.51). Catalysed by prephenate dehydratase: A0U91_02195.
* D-Glucose 1-phosphate <=> D-Glucose 6-phosphate (R08639, EC 5.4.2.2). Catalysed by phosphoglucomutase: A0U91_00625.
